MetaCyc:traumatin and (Z)-3-hexen-1-yl acetate biosynthesis in an organism or community that the file does not name
Subsystem of Model Exported from COBRA Toolbox (emilpaulitz/PCM), a genome-scale metabolic model of an organism or community that the file does not name. It holds 3 reactions and 3 genes.

1. 13-lipoperoxidase, EC 1.13.11.12
   O2, oxygen [chloroplast] + [FA0101] FA 18:3(9Z,12Z,15Z) [chloroplastMembrane] + 0.381259 prot_G00114 [chloroplast] => [FA0200] FA 18:3;O2 [(9Z,11E,15Z)-(13S)-Hydroperoxyoctadeca-9,11,15-trienoate] [chloroplastMembrane]
   Genes: ATShahdara_1G60220

2. 13-lipoperoxidase, EC 1.13.11.12
   O2, oxygen [chloroplast] + [FA0101] FA 18:3(9Z,12Z,15Z) [chloroplastMembrane] + 0.382361 prot_G00305 [chloroplast] => [FA0200] FA 18:3;O2 [(9Z,11E,15Z)-(13S)-Hydroperoxyoctadeca-9,11,15-trienoate] [chloroplastMembrane]
   Genes: ATShahdara_1G64860

3. 13-lipoperoxidase, EC 1.13.11.12
   O2, oxygen [chloroplast] + [FA0101] FA 18:3(9Z,12Z,15Z) [chloroplastMembrane] + 0.372626 prot_G00749 [chloroplast] => [FA0200] FA 18:3;O2 [(9Z,11E,15Z)-(13S)-Hydroperoxyoctadeca-9,11,15-trienoate] [chloroplastMembrane]
   Genes: ATShahdara_3G41560